Glycerophospholipid metabolism - Nocardioides sp. JQ2195
KEGG pathway noca00564
Organism: Nocardioides sp. JQ2195 (Prokaryotes > Bacteria > Actinomycetota > Nocardioides)
Projected from a reference pathway through KEGG orthologs, so not all of it need apply to this organism.
Only part of this genome's gene assignments is listed here.
Class: Metabolism > Lipid metabolism

Phosphatidylethanolamine (PE) biosynthesis, PA => PS => PE (module M00093, complete in this genome)
(1) Phosphatidate => CDP-diacylglycerol. CTP + Phosphatidate <=> Diphosphate + CDP-diacylglycerol (R01799, EC 2.7.7.41). Catalysed by phosphatidate cytidylyltransferase: ncot_06165.
(2) CDP-diacylglycerol => Phosphatidylserine. CDP-diacylglycerol + L-Serine <=> CMP + Phosphatidylserine (R01800, EC 2.7.8.8). Catalysed by CDP-diacylglycerol---serine O-phosphatidyltransferase: pssA (ncot_18440).
(3) Phosphatidylserine => Phosphatidylethanolamine. Phosphatidylserine <=> Phosphatidylethanolamine + CO2 (R02055, EC 4.1.1.65). Catalysed by phosphatidylserine decarboxylase: ncot_18445.

Further reactions
1,2-Diacyl-sn-glycerol => Phosphatidate. ATP + 1,2-Diacyl-sn-glycerol <=> ADP + Phosphatidate (R02240, EC 2.7.1.107). Catalysed by diacylglycerol kinase (ATP): ncot_08810.
sn-Glycero-3-phosphocholine => sn-Glycerol 3-phosphate + Choline. sn-Glycero-3-phosphocholine + H2O <=> Choline + sn-Glycerol 3-phosphate (R01030, EC 3.1.4.46). Catalysed by glycerophosphoryl diester phosphodiesterase: ncot_00570, ncot_03925, ncot_08730.
sn-Glycerol 3-phosphate <=> Glycerone phosphate. sn-Glycerol 3-phosphate + NAD+ <=> Glycerone phosphate + NADH + H+ (R00842, EC 1.1.1.94). Catalysed by glycerol-3-phosphate dehydrogenase (NAD(P)+): ncot_05850.
sn-Glycerol 3-phosphate <=> Glycerone phosphate. sn-Glycerol 3-phosphate + NADP+ <=> Glycerone phosphate + NADPH + H+ (R00844, EC 1.1.1.94). Catalysed by glycerol-3-phosphate dehydrogenase (NAD(P)+): ncot_05850.
sn-Glycerol 3-phosphate => CDP-glycerol. CTP + sn-Glycerol 3-phosphate <=> Diphosphate + CDP-glycerol (R00856, EC 2.7.7.39). Catalysed by glycerol-3-phosphate cytidylyltransferase: ncot_13410.
sn-Glycero-3-phosphoethanolamine => Ethanolamine + sn-Glycerol 3-phosphate. sn-Glycero-3-phosphoethanolamine + H2O <=> Ethanolamine + sn-Glycerol 3-phosphate (R01470, EC 3.1.4.46). Catalysed by glycerophosphoryl diester phosphodiesterase: ncot_00570, ncot_03925, ncot_08730.
CDP-diacylglycerol => Phosphatidylglycerophosphate. CDP-diacylglycerol + sn-Glycerol 3-phosphate <=> CMP + Phosphatidylglycerophosphate (R01801, EC 2.7.8.5). Catalysed by CDP-diacylglycerol---glycerol-3-phosphate 3-phosphatidyltransferase: pgsA (ncot_10735).
CDP-diacylglycerol + Phosphatidylglycerol => Cardiolipin. Phosphatidylglycerol + CDP-diacylglycerol <=> Cardiolipin + CMP (R02030, EC 2.7.8.41). Catalysed by cardiolipin synthase (CMP-forming): ncot_09755.
Phosphatidylglycerol => Cardiolipin. 2 Phosphatidylglycerol <=> Cardiolipin + Glycerol (R07390, EC 2.7.8.-). Catalysed by cardiolipin synthase A/B: ncot_08340.

Modules complete in this genome
Phosphatidylethanolamine (PE) biosynthesis, PA => PS => PE (M00093)
